Ochrobactrum_A_rhizosphaerae_MAG_02_testmultiplegenomes (TheMEMOLab/SalmonMicrobialGenomeAtlas_SMGA): Pyruvate metabolism
Organism: an organism or community that the file does not name
18 reactions and 25 genes.

1. aldehyde dehydrogenase (aminoacetaldehyde, nad[c]) (AACGLYDH)
   Aminoacetaldehyde + H2O + NAD+ ⇌ Glycine + 2 H+ + NADH  (cytosol)
   Genes: Ochrobactrum_A_rhizosphaerae_MAG_02__testmultiplegenomes.RAST.CDS.1842 or Ochrobactrum_A_rhizosphaerae_MAG_02__testmultiplegenomes.RAST.CDS.2440 or Ochrobactrum_A_rhizosphaerae_MAG_02__testmultiplegenomes.RAST.CDS.3657 or Ochrobactrum_A_rhizosphaerae_MAG_02__testmultiplegenomes.RAST.CDS.2364 or Ochrobactrum_A_rhizosphaerae_MAG_02__testmultiplegenomes.RAST.CDS.1662

2. acetaldehyde dehydrogenase (acetylating) (ACALD), EC 1.2.1.10
   Acetaldehyde + CoA + NAD+ ⇌ Acetyl-CoA + H+ + NADH  (cytosol)
   Genes: Ochrobactrum_A_rhizosphaerae_MAG_02__testmultiplegenomes.RAST.CDS.2650 or Ochrobactrum_A_rhizosphaerae_MAG_02__testmultiplegenomes.RAST.CDS.3658

3. Acetyl-CoA:carbon-dioxide ligase (ADP-forming) (ACCOACL)
   Acetyl-CoA + Carboxybiotin-carboxyl-carrier protein → Holocarboxylase (biotin covalent bound to Lys residue of apoC) + Malonyl-CoA  (cytosol)
   Genes: Ochrobactrum_A_rhizosphaerae_MAG_02__testmultiplegenomes.RAST.CDS.2879 and Ochrobactrum_A_rhizosphaerae_MAG_02__testmultiplegenomes.RAST.CDS.3388

4. phosphotransacetylase (PTAr), EC 2.3.1.8
   Acetyl-CoA + phosphate ⇌ Acetyl phosphate + CoA  (cytosol)
   Genes: Ochrobactrum_A_rhizosphaerae_MAG_02__testmultiplegenomes.RAST.CDS.126

5. alcohol dehydrogenase (glycerol) (ALCD19), EC 1.1.1.21, 1.1.1.72
   D-Glyceraldehyde + H+ + NADH ⇌ Glycerol + NAD+  (cytosol)
   Genes: Ochrobactrum_A_rhizosphaerae_MAG_02__testmultiplegenomes.RAST.CDS.3658 or Ochrobactrum_A_rhizosphaerae_MAG_02__testmultiplegenomes.RAST.CDS.2650

6. Alcohol Dehydrogenase (D-Lactaldehyde) (ALCD22_D)
   (R)-lactaldehyde + NAD+ → H+ + methylglyoxal + NADH  (cytosol)
   Genes: Ochrobactrum_A_rhizosphaerae_MAG_02__testmultiplegenomes.RAST.CDS.2475 or Ochrobactrum_A_rhizosphaerae_MAG_02__testmultiplegenomes.RAST.CDS.2475

7. Lactoylglutathione Lyase (LGTHL), EC 4.4.1.5
   Reduced glutathione + methylglyoxal → (R)-S-lactoylglutathionate(1-)  (cytosol)
   Genes: Ochrobactrum_A_rhizosphaerae_MAG_02__testmultiplegenomes.RAST.CDS.2797 or Ochrobactrum_A_rhizosphaerae_MAG_02__testmultiplegenomes.RAST.CDS.3005

8. Hydroxyacylglutathione Hydrolase (GLYOX), EC 3.1.2.6
   H2O + (R)-S-lactoylglutathionate(1-) → Reduced glutathione + H+ + D-lactate  (cytosol)
   Genes: Ochrobactrum_A_rhizosphaerae_MAG_02__testmultiplegenomes.RAST.CDS.163 or Ochrobactrum_A_rhizosphaerae_MAG_02__testmultiplegenomes.RAST.CDS.2326

9. D-Lactate dehydrogenase irreversible (D_LACD)
   2 Ferricytochrome c + D-lactate → 2 Ferrocytochrome C + 2 H+ + Pyruvate  (cytosol)
   Genes: Ochrobactrum_A_rhizosphaerae_MAG_02__testmultiplegenomes.RAST.CDS.986

10. 2-aceto-2-hydroxybutanoate synthase (ACHBS), EC 2.2.1.6
   2-Oxobutanoate + H+ + Pyruvate → (S)-2-Aceto-2-hydroxybutanoate + CO2  (cytosol)
   Genes: Ochrobactrum_A_rhizosphaerae_MAG_02__testmultiplegenomes.RAST.CDS.660 or Ochrobactrum_A_rhizosphaerae_MAG_02__testmultiplegenomes.RAST.CDS.659

11. pyruvate oxidase (POX)
   H2O + Pyruvate + Ubiquinone-8 → Acetate + CO2 + Ubiquinol-8  (cytosol)
   Genes: Ochrobactrum_A_rhizosphaerae_MAG_02__testmultiplegenomes.RAST.CDS.2053

12. alcohol dehydrogenase Propanal (ALCDPPAL)
   H+ + NADH + Propanal ⇌ NAD+ + 1-Propanol  (cytosol)
   Genes: Ochrobactrum_A_rhizosphaerae_MAG_02__testmultiplegenomes.RAST.CDS.2650 or Ochrobactrum_A_rhizosphaerae_MAG_02__testmultiplegenomes.RAST.CDS.3658

13. Dihydroxyacetone phosphotransferase (DHAPT), EC 2.7.1.121
   glycerone + Phosphoenolpyruvate → Dihydroxyacetone phosphate + Pyruvate  (cytosol)
   Genes: Ochrobactrum_A_rhizosphaerae_MAG_02__testmultiplegenomes.RAST.CDS.2017

14. Methylglyoxal Synthase (MGSA), EC 4.2.3.3
   Dihydroxyacetone phosphate → methylglyoxal + phosphate  (cytosol)
   Genes: Ochrobactrum_A_rhizosphaerae_MAG_02__testmultiplegenomes.RAST.CDS.2373

15. Lactaldehyde Dehydrogenase (LCADi), EC 1.2.1.22
   H2O + (S)-lactaldehyde + NAD+ → 2 H+ + L-lactate + NADH  (cytosol)
   Genes: Ochrobactrum_A_rhizosphaerae_MAG_02__testmultiplegenomes.RAST.CDS.556 or Ochrobactrum_A_rhizosphaerae_MAG_02__testmultiplegenomes.RAST.CDS.3609 or Ochrobactrum_A_rhizosphaerae_MAG_02__testmultiplegenomes.RAST.CDS.1762

16. L-Lactate dehydrogenase, irreversible (L_LACD)
   2 Ferricytochrome c + L-lactate → 2 Ferrocytochrome C + 2 H+ + Pyruvate  (cytosol)
   Genes: Ochrobactrum_A_rhizosphaerae_MAG_02__testmultiplegenomes.RAST.CDS.3783

17. L-Lactate dehydrogenase (ubiquinone) (L_LACD2), EC 1.1.2.3
   L-lactate + Ubiquinone-8 → Pyruvate + Ubiquinol-8  (cytosol)
   Genes: Ochrobactrum_A_rhizosphaerae_MAG_02__testmultiplegenomes.RAST.CDS.3783

18. L-Lactate dehydrogenase (menaquinone) (L_LACD3), EC 1.1.2.3
   L-lactate + Menaquinone 8 → Menaquinol 8 + Pyruvate  (cytosol)
   Genes: Ochrobactrum_A_rhizosphaerae_MAG_02__testmultiplegenomes.RAST.CDS.3783